JX_bin_15_pep (JianfengLiu1/Biohydrogen_GEMs_iMeta): Cofactor and Prosthetic Group Metabolism
Organism: an organism or community that the file does not name
8 reactions and 4 genes.
The model file names no subsystems; reactions are grouped by the subsystem or pathway that their identifiers have in BiGG, VMH, KEGG or MetaCyc, so a group may be only a fragment of its pathway.

- ATP + Dephospho-CoA => ADP + Coenzyme A + H+ in the cytosol. Dephospho-CoA kinase, encoded by JX_bin_15_GM001056.
- ATP + GTP => AMP + Guanosine 3'-diphosphate 5'-triphosphate + H+ in the cytosol. ATP:GTP 3'-diphosphotransferase (EC 2.7.6.5), encoded by JX_bin_15_GM000749. Rhea 22088, 22089; KEGG R00429; MetaNetX MNXR100457.
- ATP + H+ + Lipoate => Lipoyl-AMP + Diphosphate in the cytosol. Lipoate-ATP adenylate transferase, encoded by JX_bin_15_GM000988.
- L-Glutamate + O-Phospho-L-serine => N-(1-amino-1-carboxy-2-ethyl)-glutamic acid + Phosphate + H+ in the cytosol. N-(1-amino-1-carboxy-2-ethyl)-glutamic acid Synthase, no gene assigned.
- H2O + N-(1-amino-1-carboxy-2-ethyl)-glutamic acid + Nicotinamide adenine dinucleotide => 2,3-diaminopropionate + 2-Oxoglutarate + H+ + Nicotinamide adenine dinucleotide - reduced in the cytosol. DAPAS, no gene assigned.
- Nicotinate D-ribonucleoside + Phosphate <=> Nicotinate + Alpha-D-Ribose 1-phosphate + H+ in the cytosol. Nucleotide phosphatase, encoded by JX_bin_15_GM000815.
- Phosphate + N Ribosylnicotinamide <=> Nicotinamide + Alpha-D-Ribose 1-phosphate + H+ in the cytosol. Purine-nucleoside phosphorylase, encoded by JX_bin_15_GM000815.
- ATP + L-Cysteine + 1-deoxy-D-xylulose 5-phosphate + L-Tyrosine => 4-Hydroxy-benzyl alcohol + 4-Methyl-5-(2-phosphoethyl)-thiazole + L-Alanine + AMP + CO2 + H2O + Diphosphate + H+ in the cytosol. Thiazole phosphate synthesis, no gene assigned.

Genes: JX_bin_15_GM001056, JX_bin_15_GM000749, JX_bin_15_GM000988, JX_bin_15_GM000815